Odoribacter_splanchnicus_1651_6_DSM_20712 (opencobra/cobratoolbox), a genome-scale metabolic model of Odoribacter splanchnicus: subsystems with one or two reactions

- 4-nitrophenyl phosphate(2-) + H2O => H+ + phosphate + 4-Hydroxynitrobenzene, p-Nitrophenol in the cytosol. 4-Nitrophenyl phosphate phosphohydrolase, encoded by 709991.5.peg.204 or 709991.5.peg.1757 or 709991.5.peg.2723.
- Benzamide + H2O => benzoate + Ammonium in the cytosol. Acylamide aminohydrolase, encoded by 709991.5.peg.452.
Subsystem: Aminobenzoate degradation

- acyl carrier protein + Acetyl-CoA <=> Acetyl-ACP + CoA in the cytosol. Acetyl Coenzyme A Acp Transacylase (EC 2.3.1.-, 2.3.1.179, 2.3.1.180), encoded by (709991.5.peg.2690 or 709991.5.peg.3197 or 709991.5.peg.1014 or 709991.5.peg.928) and 709991.5.peg.3162.
- acyl carrier protein + Malonyl-CoA <=> CoA + Malonyl-[acyl-carrier protein] in the cytosol. Malonyl Coenzyme A-Acp Transacylase (EC 2.3.1.-, 2.3.1.0, 2.3.1.39), encoded by 709991.5.peg.3750 or 709991.5.peg.3191.
Subsystem: Fatty acid oxidation

- (2-Aminoethyl)phosphonate + pyruvate => L-alanine + Phosphonoacetaldehyde in the cytosol. 2 aminoethylphosphonate pyruvate transaminase, encoded by 709991.5.peg.3248 or 709991.5.peg.3249.
Subsystem: Phosphonate and phosphinate metabolism

- L-cysteinylglycine + H2O => L-cysteine + Glycine in the cytosol. Alanyl Aminopeptidase (Cys-Gly) (EC 3.4.11.1, 3.4.11.2, 3.4.11.23), encoded by (709991.5.peg.1028 or 709991.5.peg.617) or 709991.5.peg.3679 or (709991.5.peg.1547 or 709991.5.peg.2471).
- L-cysteinylglycine + L-glutamate(1-) => Reduced glutathione + H2O in the cytosol. Gamma-glutamyltransferase, no gene assigned.
Subsystem: Glutathione metabolism

- Arabinotriose + 2 H2O => 3 L-arabinose in the extracellular space. arabinotriose arabinosidase, encoded by 709991.5.peg.3619 or 709991.5.peg.1955 or 709991.5.peg.1956 or 709991.5.peg.1954.
- H2O + Sucrose => D-Fructose + D-glucose in the cytosol. sucrose hydrolyzing enzyme (EC 2.4.1.10, 2.4.1.4, 2.4.1.9), encoded by 709991.5.peg.284.
Subsystem: Plant polysaccharide degradation

- L-aspartate(1-) + H+ => beta-alanine + CO2 in the cytosol. Aspartate 1-Decarboxylase (EC 4.1.1.11, 4.1.1.15), encoded by 709991.5.peg.2918.
Subsystem: beta-Alanine metabolism

- 2-Carboxy-2,5-dihydro-5-oxofuran-2-acetate + H+ => 5-Oxo-4,5-dihydrofuran-2-acetate + CO2 in the cytosol. 4-carboxymuconolactone decarboxylase (EC 4.1.1.44), encoded by 709991.5.peg.3114.
Subsystem: Benzoate degradation

- CoM-S-S-CoB + Dihydromethanophenazine <=> Coenzyme B + Coenzyme M + Methanophenazine in the cytosol. Coenzyme B:coenzyme M:methanophenazine oxidoreductase, encoded by 709991.5.peg.431 or 709991.5.peg.430 or 709991.5.peg.429.
Subsystem: Methane metabolism

- Dimethylallyl diphosphate + Isopentenyl diphosphate => Geranyl diphosphate + Diphosphate in the cytosol. Dimethylallyltranstransferase (EC 2.5.1.1), encoded by 709991.5.peg.2843.
- Geranyl diphosphate + Isopentenyl diphosphate => Farnesyl diphosphate + Diphosphate in the cytosol. Geranyltranstransferase (EC 2.5.1.10), encoded by 709991.5.peg.2843.
Subsystem: Cholesterol metabolism

- dTTP + D-Glucose 1-phosphate + H+ => dTDP-glucose(2-) + Diphosphate in the cytosol. Glucose-1-Phosphate Thymidylyltransferase (EC 2.7.7.24), encoded by 709991.5.peg.3206 or 709991.5.peg.3233 or 709991.5.peg.974.
- dTDP-glucose(2-) => dTDP-4-dehydro-6-deoxy-alpha-D-glucose(2-) + H2O in the cytosol. DTDPglucose 4, 6-Dehydratase (EC 4.2.1.46), encoded by 709991.5.peg.971 or 709991.5.peg.326 or 709991.5.peg.3211.
Subsystem: Nucleotide sugar metabolism

- ATP + L-glutamate(1-) + tRNA (Glu) => AMP + L-Glutamyl-tRNA(Glu) + Diphosphate in the cytosol. Glutamyl-tRNA synthetase (EC 6.1.1, 6.1.1.17, 6.1.1.24), encoded by 709991.5.peg.2889.
Subsystem: tRNA Charging

- GTP + H2O => 7,8-dihydroneopterin 3-triphosphate(4-) + Formate + H+ in the cytosol. GTP Cyclohydrolase I (EC 3.5.4.16), encoded by 709991.5.peg.3751.
Subsystem: Tetrahydrobiopterin metabolism

- CO2 + H2O <=> H+ + Bicarbonate in the cytosol. Carboxylic Acid Dissociation, no gene assigned.
Subsystem: Miscellaneous

- H+ + Oxaloacetate => CO2 + pyruvate in the cytosol. Oxaloacetate Decarboxylase (EC 1.1.1.38, 1.1.1.40, 4.1.1.3), encoded by 709991.5.peg.1095 or (709991.5.peg.2200 or 709991.5.peg.1721).
- ATP + D-glycerate => 3-Phospho-D-glycerate + ADP + H+ in the cytosol. ATP:(R)-Glycerate 3-Phosphotransferase Ec:2.7.1.31, encoded by 709991.5.peg.477.
Subsystem: Unassigned

- H2O + Phosphonoacetaldehyde => acetaldehyde + phosphate in the cytosol. phosphonoacetaldehyde hydrolase, encoded by 709991.5.peg.3247.
Subsystem: Aminophosphonate metabolism

- H2O + Diphosphate => H+ + 2 phosphate in the cytosol. Inorganic Diphosphatase (EC 3.6.1.1), encoded by 709991.5.peg.2423.
Subsystem: Oxidative phosphorylation

- NADP+ + Protein dithiol <=> H+ + NADPH + Protein disulfide in the cytosol. NADPH protein-disulfide oxidoreductase, encoded by 709991.5.peg.223 or 709991.5.peg.2034.
- H2O + Peptide-L-methionine + Oxidized thioredoxin <=> Peptide-L-methionine (R)-S-oxide + Reduced thioredoxin in the cytosol. Peptide-methionine thioredoxin-disulfide S-oxidoreductase, encoded by 709991.5.peg.324.
Subsystem: Others

- 2 H+ + 2 superoxide => Hydrogen peroxide + O2 in the cytosol. Superoxide Dismutase (EC 1.15.1.1), encoded by 709991.5.peg.2205 or 709991.5.peg.720.
- Hydrogen peroxide + Reduced thioredoxin => 2 H2O + Oxidized thioredoxin in the cytosol. hydrogen peroxide reductase (thioredoxin) (EC 1.11.1.15, 1.11.1.16), encoded by 709991.5.peg.601 or 709991.5.peg.3158 or 709991.5.peg.1725.
Subsystem: ROS detoxification